One subsystem of SRR9275122.asm1 (Gibbons-Lab/2021_microbiome_course_data), a genome-scale metabolic model of an organism or community that the file does not name: 4 reactions and 2 genes.
The model file names no subsystems; reactions are grouped by the subsystem or pathway that their identifiers have in BiGG, VMH, KEGG or MetaCyc, so a group may be only a fragment of its pathway.

1. GDP mannose 6 dehydrogenase
   GDP-D-mannose + H2O + 2 Nicotinamide adenine dinucleotide => GDP D mannuronate + 3 H+ + 2 Nicotinamide adenine dinucleotide - reduced  (cytosol)
   Genes: k141_228_5

2. Prealginate biosynthesis from KT2440
   5 GDP D mannuronate [cytosol] + H2O [cytosol] => 5 GDP [cytosol] + 5 H+ [periplasm] + Prealginate KT2440 beta 1 4 linked copolymers of beta D mannuronic acid 5 units [periplasm]

3. O Acetylation of Alginate  5 units   acetyl coa dependent
   5 Acetyl-CoA [cytosol] + Prealginate KT2440 beta 1 4 linked copolymers of beta D mannuronic acid 5 units [periplasm] => Alginate 5 units of D mannuronate completelly acetylated [periplasm] + 5 Coenzyme A [cytosol]
   Genes: k141_27_11

4. Alginate secretion  AlgE dependent
   Alginate 5 units of D mannuronate completelly acetylated [periplasm] => Alginate 5 units of D mannuronate completelly acetylated [extracellular space]

Subsystem: Alginate biosynthesis